2098.79 (emmamglass/Bacterial_Pathogens_GENRE_Database): Glycerophospholipid metabolism
Organism: Metamycoplasma hominis
5 reactions and 3 genes.
The model file names no subsystems; reactions are grouped by the subsystem or pathway that their identifiers have in BiGG, VMH, KEGG or MetaCyc, so a group may be only a fragment of its pathway.
The model names genes by KEGG entries, such as mho:MHO_4620. These are probably homologs, not this organism's own genes.

1. CTP:phosphatidate cytidyltransferase (rxn06043_c), EC 2.7.7.41
   CTP + 1,2-diacyl-sn-glycerol 3-phosphate <=> CDP-diacylglycerol + PPi  (cytosol)
   Genes: mho:MHO_4620

2. CDPdiacylglycerol:sn-glycerol-3-phosphate 3-phosphatidyltransferase (rxn06045_c), EC 2.7.8.5
   Glycerol-3-phosphate + CDP-diacylglycerol <=> Phosphatidylglycerophosphate + CMP + H+  (cytosol)
   Genes: mhom:MLBD4_01165

3. 1.1.1.8-RXN (rxn37873_c), EC 1.1.1.94
   NAD + Glycerol-3-phosphate <=> NADH + H+ + Glycerone-phosphate  (cytosol)
   Genes: mhom:MLBD4_00955

4. Glycerol-3-Phosphate Dehydrogenase (Nad(P)+)-(Nadp) (rxn31786_c), EC 1.1.1.94
   NADP + Glycerol-3-phosphate <=> NADPH + H+ + Glycerone-phosphate  (cytosol)
   Genes: mhom:MLBD4_00955

5. 2,3-bis-(O-phytanyl)-sn-glycerol 1-phosphate:acceptor oxidoreductase (rxn40163_c), EC 1.3.99.34
   A + (2S)-2,3-bis{[(3R,7R,11R)-3,7,11,15-tetramethylhexadecyl]oxy}propyl phosphate <=> 2,3-Bis-O-(geranylgeranyl)glycerol 1-phosphate + AH2  (cytosol)